One subsystem of rBioNetDB (TheMEMOLab/SalmonMicrobialGenomeAtlas_SMGA), a genome-scale metabolic model of an organism or community that the file does not name: 5 reactions.
The model file names no subsystems; reactions are grouped by the subsystem or pathway that their identifiers have in BiGG, VMH, KEGG or MetaCyc, so a group may be only a fragment of its pathway.

reaction | equation | compartment | EC | gene rule | PMID
4HGLSD | H2O + NAD+ + L 4 Hydroxyglutamate semialdehyde C5H9NO4 ⇌ 2 H+ + NADH + L erythro 4 Hydroxyglutamate C5H8NO5 | cytosol | 1.2.1, 1.2.1.88 | - | -
Glyoxalate carboligase | H+ + 2 Glyoxylate → CO2 + 2-Hydroxy-3-oxopropanoate | cytosol | 4.1.1.47 | - | -
Glycolate dehydrogenase (NAD) | H+ + NADH + Glyoxylate → NAD+ + Glycolate C2H3O3 | cytosol | 1.1.1.26, 1.1.1.29, 1.1.1.79 | - | -
Glycolate dehydrogenase (NADP) | NADPH + H+ + Glyoxylate → NADP+ + Glycolate C2H3O3 | cytosol | 1.1.1.79 | - | -
OXACOAL | H+ + ATP C10H12N5O13P3 + CoA + Oxalate ⇌ AMP C10H12N5O7P + Diphosphate + oxcoa | cytosol | 6.2.1.8 | - | -

Subsystem: Glyoxylate Metabolism